# Cardiolipin Biosynthesis CL(18:1(9Z)/20:4(8Z,11Z,14Z,17Z)/20:4(8Z,11Z,14Z,17Z)/20:4(8Z,11Z,14Z,17Z)) (SMP0099539, PW100562)

Organism: Drosophila melanogaster
Category: Metabolite Pathway / Metabolic

## Description
Cardiolipin (CL) is an important component of the inner mitochondrial membrane where it constitutes about 20% of the total lipid composition. It is essential for the optimal function of numerous enzymes that are involved in mitochondrial energy metabolism (Wikipedia). Cardiolipin biosynthesis occurs mainly in the mitochondria, but there also exists an alternative synthesis route for CDP-diacylglycerol that takes place in the endoplasmic reticulum. This second route may supplement this pathway. All membrane-localized enzymes are coloured dark green in the image. First, dihydroxyacetone phosphate (or glycerone phosphate) from glycolysis is used by the cytosolic enzyme glycerol-3-phosphate dehydrogenase [NAD(+)] to synthesize sn-glycerol 3-phosphate. Second, the mitochondrial outer membrane enzyme glycerol-3-phosphate acyltransferase esterifies an acyl-group to the sn-1 position of sn-glycerol 3-phosphate to form 1-acyl-sn-glycerol 3-phosphate (lysophosphatidic acid or LPA). Third, the enzyme 1-acyl-sn-glycerol-3-phosphate acyltransferase converts LPA into phosphatidic acid (PA or 1,2-diacyl-sn-glycerol 3-phosphate) by esterifying an acyl-group to the sn-2 position of the glycerol backbone. PA is then transferred to the inner mitochondrial membrane to continue cardiolipin synthesis. Fourth, magnesium-dependent phosphatidate cytidylyltransferase catalyzes the conversion of PA into CDP-diacylglycerol. Fifth, CDP-diacylglycerol--glycerol-3-phosphate 3-phosphatidyltransferase synthesizes phosphatidylglycerophosphate (PGP). Sixth, phosphatidylglycerophosphatase and protein-tyrosine phosphatase dephosphorylates PGP to form phosphatidylglycerol (PG). Last, cardiolipin synthase catalyzes the synthesis of cardiolipin by transferring a phosphatidyl group from a second CDP-diacylglycerol to PG. It requires a divalent metal cation cofactor.

## Proteins
Phosphatidate cytidylyltransferase (CdsA-RA, B6IDT4); BcDNA.GH07066 (mino, Q9Y137); 1-acyl-sn-glycerol-3-phosphate acyltransferase (Agpat1, Q9VYJ4); Glycerol-3-phosphate dehydrogenase [NAD(+)], cytoplasmic (Gpdh, Q9VML0); CDP-diacylglycerol--glycerol-3-phosphate 3-phosphatidyltransferase (PL D, Q9VE36); Phosphatidylglycerophosphatase and protein-tyrosine phosphatase 1 (PTPMT1, Q9VCI6); Probable cardiolipin synthase (CMP-forming) (CLS, Q9VBN4)

## Metabolites
CDP-DG(18:1(9Z)/20:4(8Z,11Z,14Z,17Z)); CDP-DG(20:4(8Z,11Z,14Z,17Z)/20:4(8Z,11Z,14Z,17Z)); CL(18:1(9Z)/20:4(8Z,11Z,14Z,17Z)/20:4(8Z,11Z,14Z,17Z)/20:4(8Z,11Z,14Z,17Z)); Coenzyme A; Cytidine monophosphate; Cytidine triphosphate; Dihydroxyacetone phosphate; Eicosatetraenoyl-CoA; Glycerol 3-phosphate; Hydrogen Ion; LPA(18:1(9Z)/0:0); NAD; NADH; Oleoyl-CoA; PA(18:1(9Z)/20:4(8Z,11Z,14Z,17Z)); PG(18:1(9Z)/20:4(8Z,11Z,14Z,17Z)); PGP(18:1(9Z)/20:4(8Z,11Z,14Z,17Z)); Phosphate; Pyrophosphate; Water

## Reactions and transport
1. NADH + Dihydroxyacetone phosphate + Hydrogen Ion => NAD + Glycerol 3-phosphate; catalysed by Glycerol-3-phosphate dehydrogenase [NAD(+)], cytoplasmic (Gpdh)
2. Oleoyl-CoA + Glycerol 3-phosphate => Coenzyme A + LPA(18:1(9Z)/0:0); catalysed by BcDNA.GH07066 (mino)
3. LPA(18:1(9Z)/0:0) + Eicosatetraenoyl-CoA => Coenzyme A + PA(18:1(9Z)/20:4(8Z,11Z,14Z,17Z)); catalysed by 1-acyl-sn-glycerol-3-phosphate acyltransferase (Agpat1)
4. Transport: PA(18:1(9Z)/20:4(8Z,11Z,14Z,17Z)) [Mitochondrial Outer Membrane] => PA(18:1(9Z)/20:4(8Z,11Z,14Z,17Z)) [Mitochondrial Inner Membrane]
5. PA(18:1(9Z)/20:4(8Z,11Z,14Z,17Z)) + Cytidine triphosphate => CDP-DG(18:1(9Z)/20:4(8Z,11Z,14Z,17Z)) + Pyrophosphate; catalysed by Phosphatidate cytidylyltransferase (CdsA-RA); EC 2.7.7.41
6. CDP-DG(18:1(9Z)/20:4(8Z,11Z,14Z,17Z)) + Glycerol 3-phosphate => Cytidine monophosphate + PGP(18:1(9Z)/20:4(8Z,11Z,14Z,17Z)); catalysed by CDP-diacylglycerol--glycerol-3-phosphate 3-phosphatidyltransferase (PL D); EC 2.7.8.5
7. Water + PGP(18:1(9Z)/20:4(8Z,11Z,14Z,17Z)) => PG(18:1(9Z)/20:4(8Z,11Z,14Z,17Z)) + Phosphate; catalysed by Phosphatidylglycerophosphatase and protein-tyrosine phosphatase 1 (PTPMT1)
8. PG(18:1(9Z)/20:4(8Z,11Z,14Z,17Z)) + CDP-DG(20:4(8Z,11Z,14Z,17Z)/20:4(8Z,11Z,14Z,17Z)) => CL(18:1(9Z)/20:4(8Z,11Z,14Z,17Z)/20:4(8Z,11Z,14Z,17Z)/20:4(8Z,11Z,14Z,17Z)) + Cytidine monophosphate; catalysed by Probable cardiolipin synthase (CMP-forming) (CLS)

## Linked pathways
Glycolysis via Dihydroxyacetone phosphate

## References
PMID 21676256, PMID 22409430, PMID 21985965, PMID 10731132, PMID 12537568, PMID 12537572